SRR9222442.asm1 (Gibbons-Lab/2021_microbiome_course_data): Pentose phosphate pathway
Organism: an organism or community that the file does not name
15 reactions and 20 genes.
The model file names no subsystems; reactions are grouped by the subsystem or pathway that their identifiers have in BiGG, VMH, KEGG or MetaCyc, so a group may be only a fragment of its pathway.

reaction | equation | compartment | EC | gene rule | PMID
G6PDH2r: Glucose 6-phosphate dehydrogenase | D-Glucose 6-phosphate + NADP+ <=> 6-phospho-D-glucono-1,5-lactone + H+ + NADPH | cytosol | 1.1.1.363, 1.1.1.49 | k141_681_33 | -
PGL: 6-phosphogluconolactonase | 6-phospho-D-glucono-1,5-lactone + H2O => 6-Phospho-D-gluconate + H+ | cytosol | 3.1.1.31 | k141_1016_8 or k141_681_33 | -
EDD: 6-phosphogluconate dehydratase | 6-Phospho-D-gluconate => 2-Dehydro-3-deoxy-D-gluconate 6-phosphate + H2O | cytosol | 4.2.1.12 | k141_274_141 or k141_2_186 | -
EDA: 2-dehydro-3-deoxy-phosphogluconate aldolase | 2-Dehydro-3-deoxy-D-gluconate 6-phosphate => Glyceraldehyde 3-phosphate + Pyruvate | cytosol | 4.1.2.14, 4.1.2.55 | k141_2_187 or k141_613_17 | -
TALA: Transaldolase | Glyceraldehyde 3-phosphate + Sedoheptulose 7-phosphate <=> D-Erythrose 4-phosphate + D-Fructose 6-phosphate | cytosol | 2.2.1.2 | k141_133_3 or k141_2_79 | -
FBA3: Sedoheptulose 1,7-bisphosphate D-glyceraldehyde-3-phosphate-lyase | Sedoheptulose 1,7-bisphosphate <=> Dihydroxyacetone phosphate + D-Erythrose 4-phosphate | cytosol | 4.1.2.13 | k141_110_20 or k141_613_15 | -
TKT2: Transketolase | D-Erythrose 4-phosphate + D-Xylulose 5-phosphate <=> D-Fructose 6-phosphate + Glyceraldehyde 3-phosphate | cytosol | 2.2.1.1 | k141_110_23 or k141_299_79 | -
TKT1: Transketolase | Alpha-D-Ribose 5-phosphate + D-Xylulose 5-phosphate <=> Glyceraldehyde 3-phosphate + Sedoheptulose 7-phosphate | cytosol | 2.2.1.1 | k141_110_23 or k141_299_79 | -
PFK_3: Phosphofructokinase (s7p) | ATP + Sedoheptulose 7-phosphate => ADP + H+ + Sedoheptulose 1,7-bisphosphate | cytosol | 2.7.1.11 | k141_111_48 | -
SBP: Sedoheptulose-bisphosphatase | H2O + Sedoheptulose 1,7-bisphosphate => Phosphate + Sedoheptulose 7-phosphate | cytosol | 3.1.3.11, 3.1.3.37 | k141_645_202 | -
GND: Phosphogluconate dehydrogenase | 6-Phospho-D-gluconate + NADP+ => CO2 + NADPH + D-Ribulose 5-phosphate | cytosol | 1.1.1.351, 1.1.1.44 | k141_1016_63 | -
RPE: Ribulose 5-phosphate 3-epimerase | D-Ribulose 5-phosphate <=> D-Xylulose 5-phosphate | cytosol | 5.1.3.1 | k141_794_217 | -
RPI: Ribose-5-phosphate isomerase | Alpha-D-Ribose 5-phosphate <=> D-Ribulose 5-phosphate | cytosol | 5.3.1.6 | k141_299_90 or k141_2_29 or k141_386_3 | -
G6PI: Glucose 6 phosphate isomerase | D-Glucose 6-phosphate <=> Beta D glucose 6 phosphate | cytosol | 5.1.3.15, 5.3.1.9 | k141_2_180 | -
G6PBDH: Beta-D-Glucose-6-phosphate NADP+ 1-oxoreductase | Beta D glucose 6 phosphate + NADP+ => 6-phospho-D-glucono-1,5-lactone + H+ + NADPH | cytosol | 1.1.1.363, 1.1.1.49 | k141_681_33 | -

Genes: k141_2_187, k141_613_17, k141_274_141, k141_2_186, k141_110_20, k141_613_15, k141_681_33, k141_2_180, k141_1016_63, k141_111_48, k141_1016_8, k141_794_217, k141_299_90, k141_2_29, k141_386_3, k141_645_202, k141_133_3, k141_2_79, k141_110_23, k141_299_79